One subsystem of AGORA2 Alistipes indistinctus ERR2221377, a genome-scale metabolic model of Alistipes indistinctus ERR2221377, version 2.01: 5 reactions and 4 genes.

- H2O + N6-Acetyl-LL-2,6-diaminoheptanedioate <=> LL-2,6-Diaminoheptanedioate + Acetate in the cytosol. N-acetyl-L,L-diaminopimelate deacetylase (EC 3.5.1.47), encoded by ERR2221377.contigs.RAST.CDS.132.
- LL-2,6-Diaminoheptanedioate <=> meso-2,6-Diaminoheptanedioate in the cytosol. diaminopimelate epimerase (EC 5.1.1.7), encoded by ERR2221377.contigs.RAST.CDS.1397.
- meso-2,6-Diaminoheptanedioate + H+ => CO2 + L-lysine in the cytosol. diaminopimelate decarboxylase (EC 4.1.1.20), encoded by ERR2221377.contigs.RAST.CDS.2128.
- L-2-Amino-6-oxopimelate => H2O + H+ + 2,3,4,5-Tetrahydrodipicolinate in the cytosol. L-2-Amino-6-oxopimelate conversion to 2,3,4,5-Tetrahydrodipicolinate (spontaneous), no gene assigned.
- H2O + Succinyl-CoA + 2,3,4,5-Tetrahydrodipicolinate => CoA + N-Succinyl-2-L-amino-6-oxoheptanedioate in the cytosol. tetrahydrodipicolinate succinylase (EC 2.3.1.117), encoded by ERR2221377.contigs.RAST.CDS.1676.

Genes: ERR2221377.contigs.RAST.CDS.132, ERR2221377.contigs.RAST.CDS.2128, ERR2221377.contigs.RAST.CDS.1397, ERR2221377.contigs.RAST.CDS.1676

Subsystem: Lysine metabolism